One subsystem of Model Exported from COBRA Toolbox (sybirg/S12_gem), a genome-scale metabolic model of an organism or community that the file does not name: 6 reactions and 11 genes.

reaction | equation | compartment | EC | gene rule | PMID
fumarase;fumarate hydratase;fumarase C;fumarase A;fumarase B | (S)-malate <=> fumarate + H2O | unknownCompartment1 | - | RPPX_RS04395 or RPPX_RS04625 or RPPX_RS16225 | -
citrate synthase | acetyl-CoA + oxaloacetate + H2O => citrate + CoA + H+ | unknownCompartment1 | - | RPPX_RS01090 or RPPX_RS18890 | -
citrate hydro-lyase;citrate dehydratase;citrate hydro-lyase (cis-aconitate-forming);aconitase;aconitate hydratase;Cytoplasmic aconitate hydratase | citrate <=> cis-aconitate + H2O | unknownCompartment1 | - | RPPX_RS17900 or RPPX_RS18895 or RPPX_RS18910 | -
D-threo-isocitrate hydro-lyase (cis-aconitate-forming);aconitate hydratase;aconitase | cis-aconitate + H2O <=> D-threo-isocitrate | unknownCompartment1 | - | RPPX_RS17900 or RPPX_RS18895 or RPPX_RS18910 | -
isocitrate dehydrogenase;NADP-dependent isocitrate dehydrogenase;NADP+-dependent isocitrate dehydrogenase | NADP+ + D-threo-isocitrate <=> 2-oxoglutarate + CO2 + NADPH | unknownCompartment1 | - | RPPX_RS00390 | -
succinyl-CoA:acetoacetate CoA-transferase | acetoacetate + succinyl-CoA <=> acetoacetyl-CoA + succinate | unknownCompartment1 | - | RPPX_RS22850 or RPPX_RS22855 | -

Subsystem: TCA cycle VIII (helicobacter)